KBase model GCF_000020145.1: Transport, Inner Membrane
Organism: Elusimicrobium minutum Pei191
15 reactions and 8 genes.
The model file names no subsystems; reactions are grouped by the subsystem or pathway that their identifiers have in BiGG, VMH, KEGG or MetaCyc, so a group may be only a fragment of its pathway.

- Phosphoenolpyruvate [cytosol] + GLUM [extracellular space] <-> Pyruvate [cytosol] + D-Glucosamine phosphate [cytosol]. D-glucosamine transport via PEP:Pyr PTS, encoded by EMIN_RS06875 and EMIN_RS00670.
- Phosphoenolpyruvate [cytosol] + D-Fructose [extracellular space] <-> Pyruvate [cytosol] + D-fructose-1-phosphate [cytosol]. D-fructose transport via PEP:Pyr PTS, encoded by EMIN_RS06875 and EMIN_RS00670.
- Phosphoenolpyruvate [cytosol] + D-Mannitol [extracellular space] <-> Pyruvate [cytosol] + D-mannitol-1-phosphate [cytosol]. mannitol transport via PEP:Pyr PTS, encoded by EMIN_RS06875 and EMIN_RS00670.
- Phosphoenolpyruvate [cytosol] + Maltose [extracellular space] <-> Pyruvate [cytosol] + maltose-6-phosphate [cytosol]. maltose transport via PEP:Pyr PTS, encoded by EMIN_RS06875 and EMIN_RS00670 and EMIN_RS04730.
- Phosphoenolpyruvate [cytosol] + Sucrose [extracellular space] <-> Pyruvate [cytosol] + 6-Phosphosucrose [cytosol]. sucrose transport via PEP:Pyr PTS, encoded by EMIN_RS06875 and EMIN_RS00670.
- Phosphoenolpyruvate [cytosol] + Dulcose [extracellular space] <-> Pyruvate [cytosol] + Galactitol 1-phosphate [cytosol]. Galactitol transport via PEP:Pyr PTS, encoded by EMIN_RS06875 and EMIN_RS00670.
- Phosphoenolpyruvate [cytosol] + N-Acetyl-D-glucosamine [extracellular space] <-> Pyruvate [cytosol] + N-Acetyl-D-glucosamine 6-phosphate [cytosol]. N-Acetyl-D-glucosamine transport via PEP:Pyr PTS, encoded by EMIN_RS06875 and EMIN_RS00670 and EMIN_RS06870.
- Phosphoenolpyruvate [cytosol] + Ursin [extracellular space] <-> Pyruvate [cytosol] + Arbutin-6P [cytosol]. arbutin transport via PEP:Pyr PTS, encoded by EMIN_RS06875 and EMIN_RS00670.
- Phosphoenolpyruvate [cytosol] + Sorbitol [extracellular space] <-> Pyruvate [cytosol] + Sorbitol 6-phosphate [cytosol]. D-sorbitol transport via PEP:Pyr PTS, encoded by EMIN_RS06875 and EMIN_RS00670.
- Phosphoenolpyruvate [cytosol] + D-Mannose [extracellular space] <-> Pyruvate [cytosol] + D-mannose-6-phosphate [cytosol]. D-mannose transport via PEP:Pyr PTS, encoded by EMIN_RS07960 or (EMIN_RS06875 and EMIN_RS00655 and EMIN_RS00670).
- D-Glucose [extracellular space] + Phosphoenolpyruvate [cytosol] <-> Pyruvate [cytosol] + D-glucose-6-phosphate [cytosol]. D-glucose transport via PEP:Pyr PTS, encoded by (EMIN_RS06875 and EMIN_RS00670) or EMIN_RS04730.
- Phosphoenolpyruvate [cytosol] + TRHL [extracellular space] <-> Pyruvate [cytosol] + Trehalose 6-phosphate [cytosol]. trehalose transport via PEP:Pyr PTS, encoded by EMIN_RS06875 and EMIN_RS00670.
- H+ [extracellular space] + Xanthosine [extracellular space] <-> H+ [cytosol] + Xanthosine [cytosol]. Xanthosine transport via proton symport, encoded by EMIN_RS00700.
- L-Glutamate [extracellular space] + GABA [cytosol] <-> L-Glutamate [cytosol] + GABA [extracellular space]. 4-aminobutyrate/glutamate antiport, encoded by EMIN_RS03645.
- Mn2+ [extracellular space] + H+ [extracellular space] -> Mn2+ [cytosol] + H+ [cytosol]. manganese transport in via proton symport (EC 2.A.55.-.-), no gene assigned.

Genes: EMIN_RS06875, EMIN_RS00670, EMIN_RS00700, EMIN_RS04730, EMIN_RS03645, EMIN_RS06870, EMIN_RS07960, EMIN_RS00655